One subsystem of MegaModel for ASV01125;seqs=10675;samples=14 from 1 members (ModelSEED/MicrobiomeNotebooks), a genome-scale metabolic model of an organism or community that the file does not name: 62 reactions and 58 genes.
The model file names no subsystems; reactions are grouped by the subsystem or pathway that their identifiers have in BiGG, VMH, KEGG or MetaCyc, so a group may be only a fragment of its pathway.

- 4-Hydroxybutanoate + Acetyl-CoA <=> 4-Hydroxybutyryl-CoA + Acetate in the cytosol. acetyl-CoA: 4-hydroxybutanoate CoA transferase (EC 2.8.3.-), encoded by CKV72_RS01805.
- N-acetyl-D-glucosamine [extracellular space] + Phosphoenolpyruvate [cytosol] => N-acetyl-D-glucosamine 6-phosphate(2-) [cytosol] + Pyruvate [cytosol]. N-Acetyl-D-glucosamine transport via PEP:Pyr PTS (EC 2.7.1.69), encoded by CKV72_RS00640 and CKV72_RS07520 and CKV72_RS00640 and unknown gene.
- Adenosylcobalamin [extracellular space] + ATP [cytosol] + H2O [cytosol] => Adenosylcobalamin [cytosol] + ADP [cytosol] + H+ [cytosol] + phosphate [cytosol]. Adenosylcobalamin transport via ABC system, encoded by (CKV72_RS05850 or CKV72_RS03075 or CKV72_RS02470) and (CKV72_RS03080 or CKV72_RS04690 or CKV72_RS02465) and (CKV72_RS03070 or CKV72_RS02475).
- Arbutin [extracellular space] + Phosphoenolpyruvate [cytosol] => Arbutin 6-phosphate [cytosol] + Pyruvate [cytosol]. arbutin transport via PEP:Pyr PTS, encoded by unknown genes and CKV72_RS07520 and unknown genes.
- Arsenobetaine [extracellular space] + ATP [cytosol] + H2O [cytosol] => Arsenobetaine [cytosol] + ADP [cytosol] + H+ [cytosol] + phosphate [cytosol]. arsenobetaine transport in via ABC system, encoded by CKV72_RS09715 and CKV72_RS09720 and CKV72_RS09725.
- L-aspartate [extracellular space] + H+ [extracellular space] <=> L-aspartate [cytosol] + H+ [cytosol]. L-aspartate reversible transport via proton symport, no gene assigned.
- Cob(II)alamin [extracellular space] + ATP [cytosol] + H2O [cytosol] => Cob(II)alamin [cytosol] + ADP [cytosol] + H+ [cytosol] + phosphate [cytosol]. Cob(II)alamin transport via ABC system, encoded by (CKV72_RS03075 or CKV72_RS05850 or CKV72_RS02470) and (CKV72_RS02465 or CKV72_RS04690 or CKV72_RS03080) and (CKV72_RS02475 or CKV72_RS03070).
- Cadmium [cytosol] + ATP [cytosol] + H2O [cytosol] => Cadmium [extracellular space] + ADP [cytosol] + H+ [cytosol] + phosphate [cytosol]. cadmium transport out via ABC system (EC 3.6.3.3, 3.6.3.46), encoded by CKV72_RS03470.
- Co2+ [cytosol] <=> Co2+ [extracellular space]. cobalt transport in/out via permease (no H+), no gene assigned.
- chromate [cytosol] + H+ [extracellular space] <=> chromate [extracellular space] + H+ [cytosol]. chromate transport out via proton antiport, encoded by CKV72_RS02595 or CKV72_RS02590.
- crotonobetaine [extracellular space] + ATP [cytosol] + H2O [cytosol] => crotonobetaine [cytosol] + ADP [cytosol] + H+ [cytosol] + phosphate [cytosol]. Crotono-betaine ABC transport, encoded by CKV72_RS09715 and CKV72_RS09720 and CKV72_RS09725.
- ATP [cytosol] + Fe2+ [extracellular space] + H2O [cytosol] => Fe2+ [cytosol] + ADP [cytosol] + H+ [cytosol] + phosphate [cytosol]. iron (II) transport via ABC system, encoded by CKV72_RS01430 or CKV72_RS04860 or CKV72_RS03670.
- ATP [cytosol] + Fe3+ [extracellular space] + H2O [cytosol] => Fe3+ [cytosol] + ADP [cytosol] + H+ [cytosol] + phosphate [cytosol]. iron (III) transport via ABC system (EC 3.6.3.30), no gene assigned.
- ATP [cytosol] + 2 Citrate [extracellular space] + Fe3+ [extracellular space] + H2O [cytosol] => ADP [cytosol] + 2 Citrate [cytosol] + Fe3+ [cytosol] + H+ [cytosol] + phosphate [cytosol]. iron (III) dicitrate transport via ABC system, encoded by CKV72_RS05845.
- Folate [extracellular space] + H+ [extracellular space] <=> Folate [cytosol] + H+ [cytosol]. Folate Transport via Proton Symport, no gene assigned.
- D-Fructose [extracellular space] + Phosphoenolpyruvate [cytosol] => D-Fructose 1-phosphate [cytosol] + Pyruvate [cytosol]. D-fructose transport via PEP:Pyr PTS, encoded by unknown genes and CKV72_RS07520 and unknown genes.
- galactitol [extracellular space] + Phosphoenolpyruvate [cytosol] => Galactitol 1-phosphate [cytosol] + Pyruvate [cytosol]. Galactitol transport via PEP:Pyr PTS, encoded by CKV72_RS07520 and unknown genes.
- ATP [cytosol] + D-Galactose [extracellular space] + H2O [cytosol] => ADP [cytosol] + D-Galactose [cytosol] + H+ [cytosol] + phosphate [cytosol]. D-galactose transport via ABC system (EC 3.6.3.17), encoded by CKV72_RS03390 and CKV72_RS03385 and CKV72_RS03380.
- D-Glucosamine [extracellular space] + Phosphoenolpyruvate [cytosol] => D-Glucosamine 6-phosphate [cytosol] + Pyruvate [cytosol]. D-glucosamine transport via PEP:Pyr PTS, encoded by CKV72_RS07520 and unknown gene.
- ATP [cytosol] + gamma-butyrobetaine [extracellular space] + H2O [cytosol] => gamma-butyrobetaine [cytosol] + ADP [cytosol] + H+ [cytosol] + phosphate [cytosol]. gbbtn[c] ABC transport, encoded by CKV72_RS09725 and CKV72_RS09720 and CKV72_RS09715.
- D-glucose [extracellular space] + Phosphoenolpyruvate [cytosol] => D-Glucose 6-phosphate [cytosol] + Pyruvate [cytosol]. D-glucose transport via PEP:Pyr PTS, encoded by unknown genes and CKV72_RS07520 and unknown gene.
- L-glutamate [extracellular space] + H+ [extracellular space] <=> L-glutamate [cytosol] + H+ [cytosol]. L-glutamate transport via proton symport, reversible, encoded by CKV72_RS09570 or CKV72_RS06345 or CKV72_RS03235 or CKV72_RS02385.
- ATP [cytosol] + glycine betaine [extracellular space] + H2O [cytosol] => glycine betaine [cytosol] + ADP [cytosol] + H+ [cytosol] + phosphate [cytosol]. Glycine betaine transport via ABC system, encoded by (CKV72_RS09715 and CKV72_RS09720 and CKV72_RS09725) or CKV72_RS01140 or CKV72_RS09725.
- ATP [cytosol] + Glycerol 3-phosphate [extracellular space] + H2O [cytosol] => ADP [cytosol] + Glycerol 3-phosphate [cytosol] + H+ [cytosol] + phosphate [cytosol]. sn-Glycerol 3-phosphate transport via ABC system (EC 3.6.3.20), encoded by CKV72_RS09325.
- Hydrogen [cytosol] <=> Hydrogen [extracellular space]. hydrogen transport, no gene assigned.
- ATP [cytosol] + H2O [cytosol] + Protoheme [extracellular space] => Protoheme [cytosol] + ADP [cytosol] + H+ [cytosol] + phosphate [cytosol]. Heme transport via ABC system (EC 3.6.3.41), no gene assigned.
- H+ [extracellular space] + L-histidine [extracellular space] <=> H+ [cytosol] + L-histidine [cytosol]. L-histidine reversible transport via proton symport, no gene assigned.
- ATP [cytosol] + H2O [cytosol] + L-isoleucine [extracellular space] => ADP [cytosol] + H+ [cytosol] + L-isoleucine [cytosol] + phosphate [cytosol]. L-isoleucine transport via ABC system, encoded by CKV72_RS07595 or CKV72_RS07615 or CKV72_RS07605 or CKV72_RS07600 or CKV72_RS07610.
- H+ [extracellular space] + L-isoleucine [extracellular space] <=> H+ [cytosol] + L-isoleucine [cytosol]. L-isoleucine reversible transport via proton symport, encoded by CKV72_RS03090 or CKV72_RS08955 or CKV72_RS09080 or CKV72_RS07815.
- ATP [cytosol] + H2O [cytosol] + L-leucine [extracellular space] => ADP [cytosol] + H+ [cytosol] + L-leucine [cytosol] + phosphate [cytosol]. L-leucine transport via ABC system, encoded by CKV72_RS07595 or CKV72_RS07615 or CKV72_RS07605 or CKV72_RS07600 or CKV72_RS07610.
- H+ [extracellular space] + L-leucine [extracellular space] <=> H+ [cytosol] + L-leucine [cytosol]. L-leucine reversible transport via proton symport, encoded by CKV72_RS07815 or CKV72_RS09080 or CKV72_RS03090 or CKV72_RS08955.
- Maltose [extracellular space] + Phosphoenolpyruvate [cytosol] => Maltose 6-phosphate [cytosol] + Pyruvate [cytosol]. maltose transport via PEP:Pyr PTS, encoded by unknown gene and CKV72_RS07520 and unknown genes.
- D-Mannose [extracellular space] + Phosphoenolpyruvate [cytosol] => D-Mannose 6-phosphate [cytosol] + Pyruvate [cytosol]. D-mannose transport via PEP:Pyr PTS, encoded by unknown gene and CKV72_RS07520 and unknown genes.
- ATP [cytosol] + H2O [cytosol] + D-Methionine [extracellular space] => D-Methionine [cytosol] + ADP [cytosol] + H+ [cytosol] + phosphate [cytosol]. D-methionine transport via ABC system, encoded by CKV72_RS05645 and unknown gene and CKV72_RS05650.
- ATP [cytosol] + H2O [cytosol] + L-Methionine Sulfoxide [extracellular space] => L-Methionine Sulfoxide [cytosol] + ADP [cytosol] + H+ [cytosol] + phosphate [cytosol]. L-methionine S-oxide transport via ABC system, encoded by CKV72_RS05650 and unknown gene and CKV72_RS05645.
- ATP [cytosol] + H2O [cytosol] + L-methionine-R-sulfoxide [extracellular space] => L-methionine-R-sulfoxide [cytosol] + ADP [cytosol] + H+ [cytosol] + phosphate [cytosol]. L-methionine R-oxide transport via ABC system, encoded by CKV72_RS05650 and unknown gene and CKV72_RS05645.
- ATP [cytosol] + H2O [cytosol] + L-methionine [extracellular space] => ADP [cytosol] + H+ [cytosol] + L-methionine [cytosol] + phosphate [cytosol]. L-methionine transport via ABC system, encoded by CKV72_RS05645 and unknown gene and CKV72_RS05650.
- ATP [cytosol] + H2O [cytosol] + magnesium [extracellular space] => magnesium [cytosol] + ADP [cytosol] + H+ [cytosol] + phosphate [cytosol]. magnesium transport via ABC system (EC 3.6.3.2), no gene assigned.
- D-Mannitol [extracellular space] + Phosphoenolpyruvate [cytosol] => D-Mannitol 1-phosphate [cytosol] + Pyruvate [cytosol]. mannitol transport via PEP:Pyr PTS, encoded by CKV72_RS07520 and unknown genes.
- H+ [extracellular space] + Mn2+ [extracellular space] => Mn2+ [cytosol] + H+ [cytosol]. manganese transport in via proton symport, no gene assigned.
- H+ [extracellular space] + Nitrite [extracellular space] <=> Nitrite [cytosol] + H+ [cytosol]. nitrite transport in via proton symport, reversible, encoded by CKV72_RS10605.
- H+ [extracellular space] + L-phenylalanine [extracellular space] <=> H+ [cytosol] + L-phenylalanine [cytosol]. L-phenylalanine reversible transport via proton symport, no gene assigned.
- ATP [cytosol] + H2O [cytosol] + phosphate [extracellular space] => ADP [cytosol] + H+ [cytosol] + 2 phosphate [cytosol]. phosphate transport via ABC system (EC 3.6.3.27), encoded by CKV72_RS04375 and CKV72_RS04360 and CKV72_RS04365 and CKV72_RS04370.
- ATP [cytosol] + H2O [cytosol] + L-proline [extracellular space] => ADP [cytosol] + H+ [cytosol] + phosphate [cytosol] + L-proline [cytosol]. L-proline transport via ABC system, encoded by CKV72_RS01140.
- ATP [cytosol] + H2O [cytosol] + D-ribose [extracellular space] => ADP [cytosol] + H+ [cytosol] + phosphate [cytosol] + D-ribose [cytosol]. D-ribose transport via ABC system (EC 3.6.3.17), encoded by CKV72_RS09755 and CKV72_RS09760 and CKV72_RS09765 and CKV72_RS09745.
- Phosphoenolpyruvate [cytosol] + Salicin [extracellular space] => Salicin 6-phosphate [cytosol] + Pyruvate [cytosol]. salicin transport via PEP:Pyr PTS, encoded by unknown genes and CKV72_RS07520.
- H+ [extracellular space] + L-serine [extracellular space] <=> H+ [cytosol] + L-serine [cytosol]. L-serine reversible transport via proton symport, no gene assigned.
- H+ [extracellular space] + sulfate [extracellular space] <=> sulfate [cytosol] + H+ [cytosol]. sulfate transport in via proton symport, no gene assigned.
- ATP [cytosol] + H2O [cytosol] + Spermidine [extracellular space] => Spermidine [cytosol] + ADP [cytosol] + H+ [cytosol] + phosphate [cytosol]. spermidine transport via ABC system (EC 3.6.3.31), no gene assigned.
- Phosphoenolpyruvate [cytosol] + Sucrose [extracellular space] => Sucrose 6-phosphate [cytosol] + Pyruvate [cytosol]. sucrose transport via PEP:Pyr PTS (EC 2.7.1.69), encoded by unknown gene and CKV72_RS07520 and unknown genes.
- ATP [cytosol] + H2O [cytosol] + Taurine [extracellular space] => Taurine [cytosol] + ADP [cytosol] + H+ [cytosol] + phosphate [cytosol]. taurine transport via ABC system (EC 3.6.3.36), encoded by CKV72_RS06040.
- H+ [extracellular space] + L-threonine [extracellular space] <=> H+ [cytosol] + L-threonine [cytosol]. L-threonine reversible transport via proton symport, no gene assigned.
- Phosphoenolpyruvate [cytosol] + Trehalose [extracellular space] => alpha,alpha-Trehalose 6-phosphate [cytosol] + Pyruvate [cytosol]. trehalose transport via PEP:Pyr PTS (EC 2.7.1.69), encoded by CKV72_RS07520 and unknown genes.
- H+ [extracellular space] + L-tryptophan [extracellular space] <=> H+ [cytosol] + L-tryptophan [cytosol]. L-tryptophan reversible transport via proton symport, encoded by CKV72_RS03280.
- ATP [cytosol] + H2O [cytosol] + L-valine [extracellular space] => ADP [cytosol] + H+ [cytosol] + phosphate [cytosol] + L-valine [cytosol]. L-valine transport via ABC system, encoded by CKV72_RS07595 or CKV72_RS07615 or CKV72_RS07605 or CKV72_RS07600 or CKV72_RS07610.
- H+ [extracellular space] + L-valine [extracellular space] <=> H+ [cytosol] + L-valine [cytosol]. L-valine reversible transport via proton symport, encoded by CKV72_RS09080 or CKV72_RS07815 or CKV72_RS03090 or CKV72_RS08955.
- ATP [cytosol] + H2O [cytosol] + Zinc [extracellular space] => Zinc [cytosol] + ADP [cytosol] + H+ [cytosol] + phosphate [cytosol]. zinc transport via ABC system (EC 3.6.3.5), encoded by CKV72_RS09825 and (CKV72_RS09815 or CKV72_RS10390) and CKV72_RS09820.
- L-glutamate [extracellular space] + Sodium [extracellular space] => L-glutamate [cytosol] + Sodium [cytosol]. Major Facilitator (Mfs) Tcdb:2.A.18.6.3, no gene assigned.
- L-arginine [extracellular space] + Ornithine [cytosol] <=> L-arginine [cytosol] + Ornithine [extracellular space]. Y+Lat2 Utilized Transport, encoded by CKV72_RS07135.
- Chloride [extracellular space] <=> Chloride [cytosol]. Major Facilitator(MFS) TCDB:2.A.1.14.6, encoded by CKV72_RS06205.
- Cu2+ [extracellular space] + ATP [cytosol] + H2O [cytosol] => Cu2+ [cytosol] + ADP [cytosol] + H+ [cytosol] + phosphate [cytosol]. Copper transport via ABC system (EC 3.6.3.4), encoded by CKV72_RS03470.
- ATP [cytosol] + Cu2+ [cytosol] + H2O [cytosol] => ADP [cytosol] + Cu2+ [extracellular space] + H+ [cytosol] + phosphate [cytosol]. Copper export via ATPase (EC 3.6.3, 3.6.3.4), encoded by CKV72_RS03470.

Genes: CKV72_RS01805, CKV72_RS00640, CKV72_RS07520, CKV72_RS05850, CKV72_RS03075, CKV72_RS02470, CKV72_RS03080, CKV72_RS04690, CKV72_RS02465, CKV72_RS03070, CKV72_RS02475, CKV72_RS09715, CKV72_RS09720, CKV72_RS09725, CKV72_RS03470, CKV72_RS02595, CKV72_RS02590, CKV72_RS01430, CKV72_RS04860, CKV72_RS03670, CKV72_RS05845, CKV72_RS03390, CKV72_RS03385, CKV72_RS03380, CKV72_RS09570, CKV72_RS06345, CKV72_RS03235, CKV72_RS02385, CKV72_RS01140, CKV72_RS09325, CKV72_RS07595, CKV72_RS07615, CKV72_RS07605, CKV72_RS07600, CKV72_RS07610, CKV72_RS03090, CKV72_RS08955, CKV72_RS09080, CKV72_RS07815, CKV72_RS05645, CKV72_RS05650, CKV72_RS10605, CKV72_RS04375, CKV72_RS04360, CKV72_RS04365, CKV72_RS04370, CKV72_RS09755, CKV72_RS09760, CKV72_RS09765, CKV72_RS09745, CKV72_RS06040, CKV72_RS03280, CKV72_RS09825, CKV72_RS09815, CKV72_RS10390, CKV72_RS09820, CKV72_RS07135, CKV72_RS06205

Subsystem: Transport